# Biosynthesis of cofactors - Streptococcus agalactiae CNCTC 10/84
KEGG pathway sagn01240
Organism: Streptococcus agalactiae CNCTC 10/84 (Prokaryotes > Bacteria > Bacilli > Streptococcus)
Genes are placed on KEGG's reference pathway by orthology. The organism may not use every step.
Class: Pathway map

[Riboflavin biosynthesis, plants and bacteria, GTP => riboflavin/FMN/FAD (module M00125, complete in this genome)]
1. GTP => 2,5-Diamino-6-(5-phospho-D-ribosylamino)pyrimidin-4(3H)-one. GTP + 4 H2O <=> Formate + 2,5-Diamino-6-(5-phospho-D-ribosylamino)pyrimidin-4(3H)-one + 2 Orthophosphate (R00425, EC 3.5.4.25). Catalysed by 3,4-dihydroxy 2-butanone 4-phosphate synthase / GTP cyclohydrolase II: ribA (W903_0834).
2. 2,5-Diamino-6-(5-phospho-D-ribosylamino)pyrimidin-4(3H)-one => 5-Amino-6-(5'-phosphoribosylamino)uracil. 2,5-Diamino-6-(5-phospho-D-ribosylamino)pyrimidin-4(3H)-one + H2O <=> 5-Amino-6-(5'-phosphoribosylamino)uracil + Ammonia (R03459, EC 3.5.4.26). Catalysed by diaminohydroxyphosphoribosylaminopyrimidine deaminase / 5-amino-6-(5-phosphoribosylamino)uracil reductase: ribD (W903_0832).
3. 5-Amino-6-(5'-phosphoribosylamino)uracil => 5-Amino-6-(5'-phospho-D-ribitylamino)uracil. 5-Amino-6-(5'-phospho-D-ribitylamino)uracil + NADP+ <=> 5-Amino-6-(5'-phosphoribosylamino)uracil + NADPH + H+ (R03458, EC 1.1.1.193). Catalysed by diaminohydroxyphosphoribosylaminopyrimidine deaminase / 5-amino-6-(5-phosphoribosylamino)uracil reductase: ribD.
4. 5-Amino-6-(5'-phospho-D-ribitylamino)uracil => 5-Amino-6-(1-D-ribitylamino)uracil. 5-Amino-6-(5'-phospho-D-ribitylamino)uracil + H2O <=> 5-Amino-6-(1-D-ribitylamino)uracil + Orthophosphate (R07280, EC 3.1.3.104). Catalysed by 5-amino-6-(5-phospho-D-ribitylamino)uracil phosphatase: W903_0420.
5. New starting compound: D-Ribulose 5-phosphate => L-3,4-Dihydroxybutan-2-one 4-phosphate. D-Ribulose 5-phosphate <=> L-3,4-Dihydroxybutan-2-one 4-phosphate + Formate (R07281, EC 4.1.99.12). Catalysed by 3,4-dihydroxy 2-butanone 4-phosphate synthase / GTP cyclohydrolase II: ribA.
6. 5-Amino-6-(1-D-ribitylamino)uracil + L-3,4-Dihydroxybutan-2-one 4-phosphate => 6,7-Dimethyl-8-(D-ribityl)lumazine. 5-Amino-6-(1-D-ribitylamino)uracil + L-3,4-Dihydroxybutan-2-one 4-phosphate <=> 6,7-Dimethyl-8-(D-ribityl)lumazine + 2 H2O + Orthophosphate (R04457, EC 2.5.1.78). Catalysed by 6,7-dimethyl-8-ribityllumazine synthase: ribH (W903_0835).
7. 6,7-Dimethyl-8-(D-ribityl)lumazine => Riboflavin. 2 6,7-Dimethyl-8-(D-ribityl)lumazine <=> Riboflavin + 5-Amino-6-(1-D-ribitylamino)uracil (R00066, EC 2.5.1.9). Catalysed by riboflavin synthase: ribE (W903_0833).
8. Riboflavin => FMN. ATP + Riboflavin <=> ADP + FMN (R00549, EC 2.7.1.26). Catalysed by riboflavin kinase / FMN adenylyltransferase: ribF (W903_1069).
9. FMN => FAD. ATP + FMN <=> Diphosphate + FAD (R00161, EC 2.7.7.2). Catalysed by riboflavin kinase / FMN adenylyltransferase: ribF.

[Pyrimidine ribonucleotide biosynthesis, UMP => UDP/UTP,CDP/CTP (module M00052, complete in this genome)]
1. UMP <=> UDP. ATP + UMP <=> ADP + UDP (R00158, EC 2.7.4.22). Catalysed by uridylate kinase: pyrH (W903_1520).
2. UDP <=> UTP. ATP + UDP <=> ADP + UTP (R00156, EC 2.7.4.6). Catalysed by nucleoside-diphosphate kinase: awd (W903_0993).
3. UTP => CTP. ATP + UTP + Ammonia <=> ADP + Orthophosphate + CTP (R00571, EC 6.3.4.2). Catalysed by CTP synthase: pyrG (W903_0165). Alternatively: ATP + UTP + L-Glutamine + H2O <=> ADP + Orthophosphate + CTP + L-Glutamate (R00573, EC 6.3.4.2). Catalysed by CTP synthase: pyrG.
4. CTP <=> CDP. ATP + CDP <=> ADP + CTP (R00570, EC 2.7.4.6). Catalysed by nucleoside-diphosphate kinase: awd.

[Coenzyme A biosynthesis, pantothenate => CoA (module M00120, complete in this genome)]
1. Pantothenate => D-4'-Phosphopantothenate. ATP + Pantothenate <=> ADP + D-4'-Phosphopantothenate (R03018, EC 2.7.1.33). Catalysed by type I pantothenate kinase: coaA (W903_1018).
2. D-4'-Phosphopantothenate => (R)-4'-Phosphopantothenoyl-L-cysteine. CTP + D-4'-Phosphopantothenate + L-Cysteine <=> CMP + Diphosphate + (R)-4'-Phosphopantothenoyl-L-cysteine (R04231, EC 6.3.2.5). Catalysed by phosphopantothenate---cysteine ligase (CTP): coaB (W903_1151).
3. (R)-4'-Phosphopantothenoyl-L-cysteine => Pantetheine 4'-phosphate. (R)-4'-Phosphopantothenoyl-L-cysteine <=> Pantetheine 4'-phosphate + CO2 (R03269, EC 4.1.1.36). Catalysed by phosphopantothenoylcysteine decarboxylase: coaC (W903_1152).
4. Pantetheine 4'-phosphate => Dephospho-CoA. ATP + Pantetheine 4'-phosphate <=> Diphosphate + Dephospho-CoA (R03035, EC 2.7.7.3). Catalysed by pantetheine-phosphate adenylyltransferase: coaD (W903_0577).
5. Dephospho-CoA => CoA. ATP + Dephospho-CoA <=> ADP + CoA (R00130, EC 2.7.1.24). Catalysed by dephospho-CoA kinase: coaE (W903_1500).

[Adenine ribonucleotide biosynthesis, IMP => ADP,ATP (module M00049, complete in this genome)]
1. IMP => N6-(1,2-Dicarboxyethyl)-AMP. GTP + IMP + L-Aspartate <=> GDP + Orthophosphate + N6-(1,2-Dicarboxyethyl)-AMP (R01135, EC 6.3.4.4). Catalysed by adenylosuccinate synthase: purA (W903_1808).
2. N6-(1,2-Dicarboxyethyl)-AMP => AMP. N6-(1,2-Dicarboxyethyl)-AMP <=> Fumarate + AMP (R01083, EC 4.3.2.2). Catalysed by adenylosuccinate lyase: purB (W903_0083).
3. AMP => ADP. ATP + AMP <=> 2 ADP (R00127, EC 2.7.4.3). Catalysed by adenylate kinase: adk (W903_0115).
4. ADP => ATP. ATP + NDP <=> ADP + Nucleoside triphosphate (R00331, EC 2.7.4.6). Catalysed by nucleoside-diphosphate kinase: awd.

[C1-unit interconversion, prokaryotes (module M00140, complete in this genome)]
1. Tetrahydrofolate => 5,10-Methylenetetrahydrofolate. 5,10-Methylenetetrahydrofolate + Glycine + H2O <=> Tetrahydrofolate + L-Serine (R00945, EC 2.1.2.1). Catalysed by glycine hydroxymethyltransferase: W903_1159.
2. 5,10-Methylenetetrahydrofolate <=> 5,10-Methenyltetrahydrofolate. 5,10-Methylenetetrahydrofolate + NADP+ <=> 5,10-Methenyltetrahydrofolate + NADPH (R01220, EC 1.5.1.5). Catalysed by methylenetetrahydrofolate dehydrogenase (NADP+) / methenyltetrahydrofolate cyclohydrolase: W903_0615.
3. 5,10-Methenyltetrahydrofolate <=> 10-Formyltetrahydrofolate. 5,10-Methenyltetrahydrofolate + H2O <=> 10-Formyltetrahydrofolate + H+ (R01655, EC 3.5.4.9). Catalysed by methylenetetrahydrofolate dehydrogenase (NADP+) / methenyltetrahydrofolate cyclohydrolase: W903_0615.
4. 10-Formyltetrahydrofolate => Tetrahydrofolate. Tetrahydrofolate + Formate + ATP <=> ADP + Orthophosphate + 10-Formyltetrahydrofolate (R00943, EC 6.3.4.3). Catalysed by formate--tetrahydrofolate ligase: W903_1143.

[Tetrahydrofolate biosynthesis, mediated by ribA and trpF, GTP => THF (module M00840, partly present)]
1. GTP => 2,5-Diamino-6-(5-phospho-D-ribosylamino)pyrimidin-4(3H)-one. Reaction R00425 (ribA), as in step 1 of module M00125.
2. 2,5-Diamino-6-(5-phospho-D-ribosylamino)pyrimidin-4(3H)-one => Dihydroneopterin phosphate. Reaction R11072. No gene is listed for this step.
3. Dihydroneopterin phosphate => 7,8-Dihydroneopterin. Reaction R04621. No gene is listed for this step.
4. 7,8-Dihydroneopterin => 6-(Hydroxymethyl)-7,8-dihydropterin. 7,8-Dihydroneopterin <=> Glycolaldehyde + 6-(Hydroxymethyl)-7,8-dihydropterin (R03504, EC 4.1.2.25). Catalysed by 7,8-dihydroneopterin aldolase/epimerase/oxygenase: folB (W903_1198).
5. 6-(Hydroxymethyl)-7,8-dihydropterin => 6-Hydroxymethyl-7,8-dihydropterin diphosphate. ATP + 6-(Hydroxymethyl)-7,8-dihydropterin <=> AMP + 6-Hydroxymethyl-7,8-dihydropterin diphosphate (R03503, EC 2.7.6.3). Catalysed by 2-amino-4-hydroxy-6-hydroxymethyldihydropteridine diphosphokinase: folK (W903_1197).
6. From the product of step 4: 6-(Hydroxymethyl)-7,8-dihydropterin => Dihydropteroate. 6-(Hydroxymethyl)-7,8-dihydropterin + 4-Aminobenzoate <=> Dihydropteroate + H2O (R03066, EC 2.5.1.15). Catalysed by dihydropteroate synthase: folP (W903_1199).
7. From the product of step 5: 6-Hydroxymethyl-7,8-dihydropterin diphosphate => Dihydropteroate. 6-Hydroxymethyl-7,8-dihydropterin diphosphate + 4-Aminobenzoate <=> Diphosphate + Dihydropteroate (R03067, EC 2.5.1.15). Catalysed by dihydropteroate synthase: folP.
8. Dihydropteroate => Dihydrofolate. ATP + Dihydropteroate + L-Glutamate <=> ADP + Orthophosphate + Dihydrofolate (R02237, EC 6.3.2.12, 6.3.2.17). Catalysed by dihydrofolate synthase / folylpolyglutamate synthase: folC (W903_1201).
9. Dihydrofolate <=> Tetrahydrofolate. Tetrahydrofolate + NAD+ <=> Dihydrofolate + NADH + H+ (R00936, EC 1.5.1.3). Catalysed by dihydrofolate reductase: dhfR (W903_1327). Alternatively: Tetrahydrofolate + NADP+ <=> Dihydrofolate + NADPH + H+ (R00939, EC 1.5.1.3). Catalysed by dihydrofolate reductase: dhfR.

[De novo pyrimidine biosynthesis, glutamine (+ PRPP) => UMP (module M00051, partly present)]
1. L-Glutamine => Carbamoyl phosphate. 2 ATP + L-Glutamine + HCO3- + H2O <=> 2 ADP + Orthophosphate + L-Glutamate + Carbamoyl phosphate (R00575, EC 6.3.5.5). Catalysed by carbamoyl-phosphate synthase large subunit: carB (W903_1131), W903_1378; carbamoyl-phosphate synthase small subunit: W903_1132, W903_1379.
2. Carbamoyl phosphate => N-Carbamoyl-L-aspartate. Carbamoyl phosphate + L-Aspartate <=> Orthophosphate + N-Carbamoyl-L-aspartate (R01397, EC 2.1.3.2). Catalysed by aspartate carbamoyltransferase catalytic subunit: pyrB (W903_1133).
3. N-Carbamoyl-L-aspartate => (S)-Dihydroorotate. (S)-Dihydroorotate + H2O <=> N-Carbamoyl-L-aspartate (R01993, EC 3.5.2.3). Catalysed by dihydroorotase: pyrC (W903_1134).
4. (S)-Dihydroorotate => Orotate. (S)-Dihydroorotate + Fumarate <=> Orotate + Succinate (R01867, EC 1.3.98.1). Catalysed by dihydroorotate dehydrogenase (fumarate): W903_0684.
5. Orotate + 5-Phospho-alpha-D-ribose 1-diphosphate => Orotidine 5'-phosphate. Orotidine 5'-phosphate + Diphosphate <=> Orotate + 5-Phospho-alpha-D-ribose 1-diphosphate (R01870, EC 2.4.2.10). Catalysed by orotate phosphoribosyltransferase: pyrE (W903_1135).
6. Orotidine 5'-phosphate => UMP. Orotidine 5'-phosphate <=> UMP + CO2 (R00965, EC 4.1.1.23). Catalysed by orotidine-5'-phosphate decarboxylase: pyrF (W903_1136).

[Pimeloyl-ACP biosynthesis, BioC-BioH pathway, malonyl-ACP => pimeloyl-ACP (module M00572, partly present)]
1. Malonyl-[acyl-carrier protein] => Malonyl-[acp] methyl ester. Reaction R09543. No gene is listed for this step.
2. Malonyl-[acp] methyl ester => 3-Ketoglutaryl-[acp] methyl ester. Malonyl-[acp] methyl ester + Malonyl-[acyl-carrier protein] <=> 3-Ketoglutaryl-[acp] methyl ester + CO2 + Acyl-carrier protein (R10115, EC 2.3.1.179). Catalysed by 3-oxoacyl-[acyl-carrier-protein] synthase II: fabF (W903_0407).
3. 3-Ketoglutaryl-[acp] methyl ester => 3-Hydroxyglutaryl-[acp] methyl ester. 3-Ketoglutaryl-[acp] methyl ester + NADPH + H+ <=> 3-Hydroxyglutaryl-[acp] methyl ester + NADP+ (R10116, EC 1.1.1.100). Catalysed by 3-oxoacyl-[acyl-carrier protein] reductase: fabG (W903_0406), W903_1548.
4. 3-Hydroxyglutaryl-[acp] methyl ester => Enoylglutaryl-[acp] methyl ester. 3-Hydroxyglutaryl-[acp] methyl ester <=> Enoylglutaryl-[acp] methyl ester + H2O (R10117, EC 4.2.1.59). Catalysed by 3-hydroxyacyl-[acyl-carrier-protein] dehydratase: fabZ (W903_0409), W903_0758.
5. Enoylglutaryl-[acp] methyl ester => Glutaryl-[acp] methyl ester. Reaction R10118. No gene is listed for this step.
6. Glutaryl-[acp] methyl ester => 3-Ketopimeloyl-[acp] methyl ester. Glutaryl-[acp] methyl ester + Malonyl-[acyl-carrier protein] <=> 3-Ketopimeloyl-[acp] methyl ester + CO2 + Acyl-carrier protein (R10119, EC 2.3.1.179). Catalysed by 3-oxoacyl-[acyl-carrier-protein] synthase II: fabF.
7. 3-Ketopimeloyl-[acp] methyl ester => 3-Hydroxypimeloyl-[acp] methyl ester. 3-Ketopimeloyl-[acp] methyl ester + NADPH + H+ <=> 3-Hydroxypimeloyl-[acp] methyl ester + NADP+ (R10120, EC 1.1.1.100). Catalysed by 3-oxoacyl-[acyl-carrier protein] reductase: fabG, W903_1548.
8. 3-Hydroxypimeloyl-[acp] methyl ester => Enoylpimeloyl-[acp] methyl ester. 3-Hydroxypimeloyl-[acp] methyl ester <=> Enoylpimeloyl-[acp] methyl ester + H2O (R10121, EC 4.2.1.59). Catalysed by 3-hydroxyacyl-[acyl-carrier-protein] dehydratase: fabZ, W903_0758.
9. Enoylpimeloyl-[acp] methyl ester => Pimeloyl-[acyl-carrier protein] methyl ester. Reaction R10122. No gene is listed for this step.
10. Pimeloyl-[acyl-carrier protein] methyl ester => Pimeloyl-[acyl-carrier protein]. Reaction R09725. No gene is listed for this step.

[Further reactions]
L-Glutamate => L-Glutamyl-tRNA(Glu). tRNA(Glu) + L-Glutamate + ATP <=> L-Glutamyl-tRNA(Glu) + Diphosphate + AMP (R05578, EC 6.1.1.24). Catalysed by nondiscriminating glutamyl-tRNA synthetase: gltX (W903_0172).
Adenylyl-[sulfur-carrier protein] => Thiocarboxy-[sulfur-carrier protein]. [Enzyme]-S-sulfanylcysteine + Adenylyl-[sulfur-carrier protein] + Reduced acceptor <=> AMP + Thiocarboxy-[sulfur-carrier protein] + [Enzyme]-cysteine + Acceptor (R07461, EC 2.8.1.4). Catalysed by tRNA uracil 4-sulfurtransferase: thiI (W903_1388).
4-Amino-2-methyl-5-(phosphooxymethyl)pyrimidine => 4-Amino-5-hydroxymethyl-2-methylpyrimidine diphosphate. ATP + 4-Amino-2-methyl-5-(phosphooxymethyl)pyrimidine <=> ADP + 4-Amino-5-hydroxymethyl-2-methylpyrimidine diphosphate (R04509, EC 2.7.4.7). Catalysed by hydroxymethylpyrimidine/phosphomethylpyrimidine kinase: thiD (W903_0930).
4-Amino-5-hydroxymethyl-2-methylpyrimidine diphosphate + 2-(2-Carboxy-4-methylthiazol-5-yl)ethyl phosphate => Thiamin monophosphate. 4-Amino-5-hydroxymethyl-2-methylpyrimidine diphosphate + 2-(2-Carboxy-4-methylthiazol-5-yl)ethyl phosphate <=> Thiamin monophosphate + Diphosphate + CO2 (R10712, EC 2.5.1.3). Catalysed by thiamine-phosphate pyrophosphorylase: thiE (W903_0932).
1,4-Dihydroxy-2-naphthoate + all-trans-Polyprenyl diphosphate => Demethylmenaquinol. all-trans-Polyprenyl diphosphate + 1,4-Dihydroxy-2-naphthoate <=> Demethylmenaquinol + Diphosphate + CO2 (R10757, EC 2.5.1.74). Catalysed by 1,4-dihydroxy-2-naphthoate polyprenyltransferase: W903_1733.
Nicotinate D-ribonucleotide => Deamino-NAD+. ATP + Nicotinate D-ribonucleotide <=> Diphosphate + Deamino-NAD+ (R03005, EC 2.7.7.18). Catalysed by nicotinate-nucleotide adenylyltransferase: nadD (W903_1653).
Deamino-NAD+ => NAD+. ATP + Deamino-NAD+ + Ammonia <=> AMP + Diphosphate + NAD+ (R00189, EC 6.3.1.5). Catalysed by NAD+ synthase: nadE (W903_0352).
D-Fructose 6-phosphate => D-Mannose 6-phosphate. D-Mannose 6-phosphate <=> D-Fructose 6-phosphate (R00772, EC 5.3.1.8). Catalysed by mannose-6-phosphate isomerase: manA (W903_1679).
D-Glucose 1-phosphate => UDP-glucose. UTP + D-Glucose 1-phosphate <=> Diphosphate + UDP-glucose (R00289, EC 2.7.7.9). Catalysed by UTP--glucose-1-phosphate uridylyltransferase: galU (W903_0501).
beta-D-Glucuronoside => D-Glucuronate. H2O + beta-D-Glucuronoside <=> D-Glucuronate + Alcohol (R01478, EC 3.2.1.31). Catalysed by beta-glucuronidase: uidA (W903_0784).
2-Oxo-3-hydroxy-4-phosphobutanoate <=> O-Phospho-4-hydroxy-L-threonine. O-Phospho-4-hydroxy-L-threonine + 2-Oxoglutarate <=> 2-Oxo-3-hydroxy-4-phosphobutanoate + L-Glutamate (R05085, EC 2.6.1.52). Catalysed by phosphoserine aminotransferase: serC (W903_1568).
2-Dehydropantoate => (R)-Pantoate. (R)-Pantoate + NADP+ <=> 2-Dehydropantoate + NADPH + H+ (R02472, EC 1.1.1.169). Catalysed by 2-dehydropantoate 2-reductase: W903_1365.
Thiamine => Thiamin diphosphate. ATP + Thiamine <=> AMP + Thiamin diphosphate (R00619, EC 2.7.6.2). Catalysed by thiamine pyrophosphokinase: W903_1765.
Dethiobiotin => Biotin. Dethiobiotin + Sulfur donor + 2 S-Adenosyl-L-methionine + 2 e- + 2 H+ <=> Biotin + 2 L-Methionine + 2 5'-Deoxyadenosine (R01078, EC 2.8.1.6). Catalysed by biotin synthase: bioB (W903_0587).
L-Valine <=> 3-Methyl-2-oxobutanoic acid. L-Valine + 2-Oxoglutarate <=> 3-Methyl-2-oxobutanoic acid + L-Glutamate (R01214, EC 2.6.1.42). Catalysed by branched-chain amino acid aminotransferase: ilvE (W903_1235).
Dihydrolipoylprotein => Enzyme N6-(dihydrolipoyl)lysine. Dihydrolipoylprotein + Lipoyl-carrier protein E2 <=> Glycine cleavage system H + Enzyme N6-(dihydrolipoyl)lysine (R12432, EC 2.3.1.204). Catalysed by lipoyl-[GcvH]:protein N-lipoyltransferase: W903_1150.
Chorismate => 4-Amino-4-deoxychorismate. Chorismate + L-Glutamine <=> 4-Amino-4-deoxychorismate + L-Glutamate (R01716, EC 2.6.1.85). Catalysed by para-aminobenzoate synthetase / 4-amino-4-deoxychorismate lyase: pabB (W903_1532).
4-Amino-4-deoxychorismate => 4-Aminobenzoate. 4-Amino-4-deoxychorismate <=> 4-Aminobenzoate + Pyruvate (R05553, EC 4.1.3.38). Catalysed by para-aminobenzoate synthetase / 4-amino-4-deoxychorismate lyase: pabB.
GTP => 7,8-Dihydroneopterin 3'-triphosphate. GTP + H2O <=> 7,8-Dihydroneopterin 3'-triphosphate + Formate (R00424, EC 3.5.4.16). Catalysed by GTP cyclohydrolase IA: folE (W903_1200).
4-Methyl-5-(2-phosphooxyethyl)thiazole + 4-Amino-5-hydroxymethyl-2-methylpyrimidine diphosphate => Thiamin monophosphate. 4-Amino-5-hydroxymethyl-2-methylpyrimidine diphosphate + 4-Methyl-5-(2-phosphooxyethyl)thiazole <=> Diphosphate + Thiamin monophosphate (R03223, EC 2.5.1.3). Catalysed by thiamine-phosphate pyrophosphorylase: thiE.
NAD+ => NADP+. ATP + NAD+ <=> ADP + NADP+ (R00104, EC 2.7.1.23). Catalysed by NAD+ kinase: W903_1178.
Dihydrofolate <=> Folate. Dihydrofolate + NAD+ <=> Folate + NADH + H+ (R02235, EC 1.5.1.3). Catalysed by dihydrofolate reductase: dhfR.
Folate => Tetrahydrofolate. Tetrahydrofolate + 2 NAD+ <=> Folate + 2 NADH + 2 H+ (R00937, EC 1.5.1.3). Catalysed by dihydrofolate reductase: dhfR.
Tetrahydrofolate <=> THF-L-glutamate. ATP + Tetrahydrofolate + L-Glutamate <=> ADP + Orthophosphate + THF-L-glutamate (R00942, EC 6.3.2.17). Catalysed by dihydrofolate synthase / folylpolyglutamate synthase: folC.
Folate => Tetrahydrofolate. Tetrahydrofolate + 2 NADP+ <=> Folate + 2 NADPH + 2 H+ (R00940, EC 1.5.1.3). Catalysed by dihydrofolate reductase: dhfR.
Dihydrofolate <=> Folate. Dihydrofolate + NADP+ <=> Folate + NADPH + H+ (R02236, EC 1.5.1.3). Catalysed by dihydrofolate reductase: dhfR.
Thiamine => 5-(2-Hydroxyethyl)-4-methylthiazole + 4-Amino-5-hydroxymethyl-2-methylpyrimidine. Thiamine + H2O <=> 4-Amino-5-hydroxymethyl-2-methylpyrimidine + 5-(2-Hydroxyethyl)-4-methylthiazole + H+ (R02133, EC 3.5.99.2). Catalysed by thiaminase (transcriptional activator TenA): tenA (W903_0929).
4-Amino-5-hydroxymethyl-2-methylpyrimidine => 4-Amino-2-methyl-5-(phosphooxymethyl)pyrimidine. ATP + 4-Amino-5-hydroxymethyl-2-methylpyrimidine <=> ADP + 4-Amino-2-methyl-5-(phosphooxymethyl)pyrimidine (R03471, EC 2.7.1.49). Catalysed by hydroxymethylpyrimidine/phosphomethylpyrimidine kinase: thiD.
5-(2-Hydroxyethyl)-4-methylthiazole => 4-Methyl-5-(2-phosphooxyethyl)thiazole. ATP + 5-(2-Hydroxyethyl)-4-methylthiazole <=> ADP + 4-Methyl-5-(2-phosphooxyethyl)thiazole (R04448, EC 2.7.1.50). Catalysed by hydroxyethylthiazole kinase: thiM (W903_0931).
Enzyme N6-(dihydrolipoyl)lysine <=> Enzyme N6-(lipoyl)lysine. Enzyme N6-(dihydrolipoyl)lysine + NAD+ <=> Enzyme N6-(lipoyl)lysine + NADH + H+ (R07618, EC 1.8.1.4). Catalysed by dihydrolipoyl dehydrogenase: lpdA (W903_0972).
Pyridoxal <=> Pyridoxal phosphate. ATP + Pyridoxal <=> ADP + Pyridoxal phosphate (R00174, EC 2.7.1.35). Catalysed by pyridoxine kinase: W903_0159.
L-Methionine => S-Adenosyl-L-methionine. Orthophosphate + Diphosphate + S-Adenosyl-L-methionine <=> ATP + L-Methionine + H2O (R00177, EC 2.5.1.6). Catalysed by S-adenosylmethionine synthetase: metK (W903_0922).
Nicotinate => Nicotinate D-ribonucleotide. Nicotinate D-ribonucleotide + Diphosphate + ADP + Orthophosphate <=> Nicotinate + 5-Phospho-alpha-D-ribose 1-diphosphate + ATP + H2O + H+ (R01724, EC 6.3.4.21). Catalysed by nicotinate phosphoribosyltransferase: W903_0351.
Pyridoxine <=> Pyridoxine phosphate. ATP + Pyridoxine <=> ADP + Pyridoxine phosphate (R01909, EC 2.7.1.35). Catalysed by pyridoxine kinase: W903_0159.
L-Cysteine => [Enzyme]-S-sulfanylcysteine. [Enzyme]-cysteine + L-Cysteine <=> [Enzyme]-S-sulfanylcysteine + L-Alanine (R07460, EC 2.8.1.7). Catalysed by cysteine desulfurase: W903_1182, W903_1389.
Octanoic acid => [Lipoyl-carrier protein E2]-N6-octanoyl-L-lysine. ATP + Octanoic acid + Lipoyl-carrier protein E2 <=> [Lipoyl-carrier protein E2]-N6-octanoyl-L-lysine + AMP + Diphosphate (R12429, EC 6.3.1.20). Catalysed by lipoate---protein ligase: W903_0973, W903_1144.
7,8-Dihydrobiopterin => Tetrahydrobiopterin. Tetrahydrobiopterin + NADP+ <=> 7,8-Dihydrobiopterin + NADPH + H+ (R11765, EC 1.5.1.3). Catalysed by dihydrofolate reductase: dhfR.
THF-polyglutamate <=> THF-polyglutamate. ATP + THF-polyglutamate(n) + L-Glutamate <=> ADP + Orthophosphate + THF-polyglutamate(n+1) (R04241, EC 6.3.2.17). Catalysed by dihydrofolate synthase / folylpolyglutamate synthase: folC.

[Modules complete in this genome]
Riboflavin biosynthesis, plants and bacteria, GTP => riboflavin/FMN/FAD (M00125)
Adenine ribonucleotide biosynthesis, IMP => ADP,ATP (M00049)
Pyrimidine ribonucleotide biosynthesis, UMP => UDP/UTP,CDP/CTP (M00052)
C1-unit interconversion, prokaryotes (M00140)
Coenzyme A biosynthesis, pantothenate => CoA (M00120)
